Pyruvate metabolism in Helicobacter pylori Shi417
Subsystem of 1163739.3 (emmamglass/PATHGENN), a genome-scale metabolic model of Helicobacter pylori Shi417. It holds 7 reactions and 7 genes.
The model file names no subsystems; reactions are grouped by the subsystem or pathway that their identifiers have in BiGG, VMH, KEGG or MetaCyc, so a group may be only a fragment of its pathway.
Gene identifiers with a prefix, such as cma:Cmaq_1977, appear to be sequence matches in KEGG and can belong to other species.

reaction | equation | compartment | EC | gene rule | PMID
Acylphosphatase | Acetylphosphate + H2O => Phosphate + Acetate + H+ | cytosol | 3.6.1.7 | cma:Cmaq_1977 | -
ATP:acetate adenylyltransferase | ATP + Acetate => Acetyl adenylate + PPi | cytosol | 6.2.1.1 | lok:Loa_02491 | -
Acetyl Adenylate:Coa Acetyltransferase | CoA + Acetyl adenylate <=> AMP + Acetyl-CoA + H+ | cytosol | 6.2.1.1 | lok:Loa_02491 | -
ATP:pyruvate, water phosphotransferase | H2O + ATP + Pyruvate => Phosphate + AMP + Phosphoenolpyruvate + 3 H+ | cytosol | 2.7.9.2 | hhr:HPSH417_00580 | -
Diphosphate:Oxaloacetate Carboxy-Lyase (Transphosphorylating;Phosphoenolpyruvate-Forming) | PPi + Oxaloacetate <=> Phosphate + CO2 + Phosphoenolpyruvate | cytosol | 4.1.1.38 | - | -
Glyoxalase Ii | (R)-S-Lactoylglutathione + H2O <=> GSH + D-Lactate + H+ | cytosol | 3.1.2.6 | hps:HPSH_02745 or crs:FQB35_10115 or roc:HF520_14930 | -
(S)-Malate:(acceptor) oxidoreductase | FAD + L-Malate <=> Oxaloacetate + FADH2 | cytosol | 1.1.5.4 | hhr:HPSH417_00410 | -

Genes: cma:Cmaq_1977, hhr:HPSH417_00580, hps:HPSH_02745, crs:FQB35_10115, roc:HF520_14930, lok:Loa_02491, hhr:HPSH417_00410